ecModel_batch (SysBioChalmers/EnzymeConstrained_humanModels): Transport reactions (part 4 of 14)
Organism: Homo sapiens
3343 reactions and 349 genes.

- cysteine [cytosol] + Na+ [extracellular] + phenylalanine [extracellular] → cysteine [extracellular] + Na+ [cytosol] + phenylalanine [cytosol]. HMR_5684, encoded by SLC7A6.
- arginine [cytosol] + cysteine [extracellular] + Na+ [extracellular] → arginine [extracellular] + cysteine [cytosol] + Na+ [cytosol]. HMR_5868, encoded by SLC7A6.
- cysteine [cytosol] + Na+ [extracellular] + tyrosine [extracellular] → cysteine [extracellular] + Na+ [cytosol] + tyrosine [cytosol]. HMR_5699, encoded by SLC7A6.
- cysteine [extracellular] + Na+ [extracellular] + ornithine [cytosol] → cysteine [cytosol] + Na+ [cytosol] + ornithine [extracellular]. HMR_5869, encoded by SLC7A6.
- cysteine [cytosol] + leucine [extracellular] + Na+ [extracellular] → cysteine [extracellular] + leucine [cytosol] + Na+ [cytosol]. HMR_5730, encoded by SLC7A6.
- cysteine [extracellular] + histidine [cytosol] + Na+ [extracellular] → cysteine [cytosol] + histidine [extracellular] + Na+ [cytosol]. HMR_5870, encoded by SLC7A6.
- cysteine [cytosol] + Na+ [extracellular] + proline [extracellular] → cysteine [extracellular] + Na+ [cytosol] + proline [cytosol]. HMR_5745, encoded by SLC7A6.
- citrulline [cytosol] + cysteine [extracellular] + Na+ [extracellular] → citrulline [extracellular] + cysteine [cytosol] + Na+ [cytosol]. HMR_5871, encoded by SLC7A6.
- cysteine [cytosol] + Na+ [extracellular] + valine [extracellular] → cysteine [extracellular] + Na+ [cytosol] + valine [cytosol]. HMR_5775, encoded by SLC7A6.
- cysteine [extracellular] + Na+ [extracellular] → cysteine [cytosol] + Na+ [cytosol]. HMR_6377, encoded by SLC1A5 or SLC1A4 or SLC38A4.
- cysteine [cytosol] + Na+ [extracellular] + threonine [extracellular] → cysteine [extracellular] + Na+ [cytosol] + threonine [cytosol]. HMR_5790, encoded by SLC7A6 or SLC1A5 or SLC1A4.
- chloride [extracellular] + cysteine [extracellular] + 2 Na+ [extracellular] → chloride [cytosol] + cysteine [cytosol] + 2 Na+ [cytosol]. HMR_9599, encoded by SLC6A9.
- cysteine [cytosol] + homoserine [extracellular] + Na+ [extracellular] → cysteine [extracellular] + homoserine [cytosol] + Na+ [cytosol]. HMR_5805, encoded by SLC7A6.
- cysteine [extracellular] + H+ [cytosol] + Na+ [extracellular] → cysteine [cytosol] + H+ [extracellular] + Na+ [cytosol]. Transport of L-Cysteine with Symport of Sodium And Antiport of Proton by Snat5 Transporter, encoded by SLC38A5.
- cysteine [cytosol] + isoleucine [extracellular] + Na+ [extracellular] → cysteine [extracellular] + isoleucine [cytosol] + Na+ [cytosol]. HMR_5820, encoded by SLC7A6.
- cysteine [extracellular] + glycine [cytosol] → cysteine [cytosol] + glycine [extracellular]. (reversible), encoded by SLC7A5.
- alanine [extracellular] + cysteine [cytosol] → alanine [cytosol] + cysteine [extracellular]. (reversible), encoded by SLC7A5.
- cysteine [extracellular] + glutamine [cytosol] → cysteine [cytosol] + glutamine [extracellular]. (reversible), encoded by SLC7A5 and SLC3A2.
- asparagine [extracellular] + cysteine [cytosol] → asparagine [cytosol] + cysteine [extracellular]. (reversible), encoded by SLC7A5.
- cysteine [extracellular] + serine [cytosol] → cysteine [cytosol] + serine [extracellular]. (reversible), encoded by SLC7A5.
- cysteine [cytosol] + H+ [extracellular] + Na+ [cytosol] → cysteine [extracellular] + H+ [cytosol] + Na+ [extracellular]. Transport of L-Cysteine with Symport of Sodium And Antiport of Proton by Snat5 Transporter (reversible), encoded by SLC38A5.
- cysteine [extracellular] + methionine [cytosol] → cysteine [cytosol] + methionine [extracellular]. (reversible), encoded by SLC7A5.
- leucine [cytosol] + methionine [extracellular] → leucine [extracellular] + methionine [cytosol]. HMR_5516, encoded by SLC7A5 and SLC3A2.
- leucine [extracellular] + Na+ [extracellular] → leucine [cytosol] + Na+ [cytosol]. HMR_5315, encoded by SLC7A2 or SLC38A1 or SLC38A2 or SLC38A4 or SLC7A1 or SLC3A2.
- leucine [cytosol] → leucine [extracellular]. HMR_5085, encoded by SLC7A2 or SLC7A5 or SLC36A1 or SLC7A1 or SLC43A1 or SLC7A7 or SLC43A2.
- homoserine [cytosol] + leucine [extracellular] → homoserine [extracellular] + leucine [cytosol]. HMR_5561, encoded by SLC7A5.
- glycine [cytosol] + homoserine [extracellular] + Na+ [extracellular] → glycine [extracellular] + homoserine [cytosol] + Na+ [cytosol]. HMR_5797, encoded by SLC7A6.
- glycine [extracellular] + leucine [cytosol] + Na+ [extracellular] → glycine [cytosol] + leucine [extracellular] + Na+ [cytosol]. HMR_5595, encoded by SLC7A6 or SLC7A5.
- glycine [cytosol] + isoleucine [extracellular] → glycine [extracellular] + isoleucine [cytosol]. HMR_5472, encoded by SLC7A5.
- glycine [extracellular] + Na+ [extracellular] + proline [cytosol] → glycine [cytosol] + Na+ [cytosol] + proline [extracellular]. HMR_5596, encoded by SLC7A6 or SLC7A5.
- glycine [cytosol] + Na+ [extracellular] + serine [extracellular] → glycine [extracellular] + Na+ [cytosol] + serine [cytosol]. HMR_5632, encoded by SLC7A6 or SLC7A5.
- glycine [extracellular] + Na+ [extracellular] + valine [cytosol] → glycine [cytosol] + Na+ [cytosol] + valine [extracellular]. HMR_5598, encoded by SLC7A6 or SLC7A5.
- glycine [cytosol] + methionine [extracellular] + Na+ [extracellular] → glycine [extracellular] + methionine [cytosol] + Na+ [cytosol]. HMR_5647, encoded by SLC7A6 or SLC7A5.
- glycine [extracellular] + Na+ [extracellular] + threonine [cytosol] → glycine [cytosol] + Na+ [cytosol] + threonine [extracellular]. HMR_5599, encoded by SLC7A6 or SLC7A5.
- glycine [cytosol] + Na+ [extracellular] + tryptophan [extracellular] → glycine [extracellular] + Na+ [cytosol] + tryptophan [cytosol]. HMR_5662, encoded by SLC7A6 or SLC7A5.
- glycine [extracellular] + homoserine [cytosol] + Na+ [extracellular] → glycine [cytosol] + homoserine [extracellular] + Na+ [cytosol]. HMR_5600, encoded by SLC7A6 or SLC7A5.
- glycine [cytosol] + Na+ [extracellular] + phenylalanine [extracellular] → glycine [extracellular] + Na+ [cytosol] + phenylalanine [cytosol]. HMR_5677, encoded by SLC7A6.
- glycine [extracellular] + isoleucine [cytosol] + Na+ [extracellular] → glycine [cytosol] + isoleucine [extracellular] + Na+ [cytosol]. HMR_5601, encoded by SLC7A6 or SLC7A5.
- glycine [cytosol] + Na+ [extracellular] + tyrosine [extracellular] → glycine [extracellular] + Na+ [cytosol] + tyrosine [cytosol]. HMR_5692, encoded by SLC7A6.
- glycine [extracellular] + lysine [cytosol] + Na+ [extracellular] → glycine [cytosol] + lysine [extracellular] + Na+ [cytosol]. HMR_5827, encoded by SLC7A6.
- glycine [cytosol] + leucine [extracellular] + Na+ [extracellular] → glycine [extracellular] + leucine [cytosol] + Na+ [cytosol]. HMR_5722, encoded by SLC7A6.
- glycine [extracellular] + Na+ [extracellular] + ornithine [cytosol] → glycine [cytosol] + Na+ [cytosol] + ornithine [extracellular]. HMR_5829, encoded by SLC7A6.
- glycine [cytosol] + Na+ [extracellular] + proline [extracellular] → glycine [extracellular] + Na+ [cytosol] + proline [cytosol]. HMR_5737, encoded by SLC7A6.
- citrulline [cytosol] + glycine [extracellular] + Na+ [extracellular] → citrulline [extracellular] + glycine [cytosol] + Na+ [cytosol]. HMR_5831, encoded by SLC7A6.
- glycine [cytosol] + Na+ [extracellular] + valine [extracellular] → glycine [extracellular] + Na+ [cytosol] + valine [cytosol]. HMR_5767, encoded by SLC7A6.
- glycine [extracellular] + H+ [extracellular] → glycine [cytosol] + H+ [cytosol]. HMR_6371, encoded by SLC36A1 or SLC36A4.
- glycine [cytosol] + Na+ [extracellular] + threonine [extracellular] → glycine [extracellular] + Na+ [cytosol] + threonine [cytosol]. HMR_5782, encoded by SLC7A6.
- glycine [extracellular] + H+ [cytosol] + Na+ [extracellular] → glycine [cytosol] + H+ [extracellular] + Na+ [cytosol]. HMR_9606, encoded by SLC38A5.
- glycine [cytosol] + isoleucine [extracellular] + Na+ [extracellular] → glycine [extracellular] + isoleucine [cytosol] + Na+ [cytosol]. HMR_5812, encoded by SLC7A6.
- chloride [extracellular] + glycine [extracellular] + Na+ [extracellular] → chloride [cytosol] + glycine [cytosol] + Na+ [cytosol]. HMR_9616, encoded by SLC6A9.
- glutamine [extracellular] + glycine [cytosol] → glutamine [cytosol] + glycine [extracellular]. (reversible), encoded by SLC7A5.
- glutamine [cytosol] + leucine [extracellular] + Na+ [extracellular] → glutamine [extracellular] + leucine [cytosol] + Na+ [cytosol]. HMR_5724, encoded by SLC7A6.
- glutamine [extracellular] + H+ [cytosol] + Na+ [extracellular] → glutamine [cytosol] + H+ [extracellular] + Na+ [cytosol]. HMR_6380, encoded by SLC38A5 or SLC38A1 or SLC38A2 or SLC38A4.
- glutamine [cytosol] + Na+ [extracellular] + proline [extracellular] → glutamine [extracellular] + Na+ [cytosol] + proline [cytosol]. HMR_5739, encoded by SLC7A6.
- arginine [cytosol] + glutamine [extracellular] + H+ [extracellular] → arginine [extracellular] + glutamine [cytosol] + H+ [cytosol]. Transport of Glutamine by Y+Lat1 Or Y+Lat2 with Symporter of H, encoded by (SLC7A6 and SLC3A2) or (SLC7A7 and SLC3A2).
- glutamine [cytosol] + Na+ [extracellular] + valine [extracellular] → glutamine [extracellular] + Na+ [cytosol] + valine [cytosol]. HMR_5769, encoded by SLC7A6.
- glutamine [extracellular] → glutamine [cytosol]. (reversible), encoded by SLC7A2 or SLC7A5 or SLC36A1 or SLC7A1 or SLC43A1 or SLC7A7 or SLC43A2.
- glutamine [cytosol] + Na+ [extracellular] + threonine [extracellular] → glutamine [extracellular] + Na+ [cytosol] + threonine [cytosol]. HMR_5784, encoded by SLC7A6 or SLC1A5.
- glutamine [extracellular] + serine [cytosol] → glutamine [cytosol] + serine [extracellular]. (reversible), encoded by SLC7A5 or SLC3A2.
- glutamine [cytosol] + homoserine [extracellular] + Na+ [extracellular] → glutamine [extracellular] + homoserine [cytosol] + Na+ [cytosol]. HMR_5799, encoded by SLC7A6.
- glutamine [extracellular] + methionine [cytosol] → glutamine [cytosol] + methionine [extracellular]. (reversible), encoded by SLC7A5.
- glutamine [cytosol] + isoleucine [extracellular] + Na+ [extracellular] → glutamine [extracellular] + isoleucine [cytosol] + Na+ [cytosol]. HMR_5814, encoded by SLC7A6.
- glutamine [extracellular] + tryptophan [cytosol] → glutamine [cytosol] + tryptophan [extracellular]. (reversible), encoded by SLC7A5.
- serine [cytosol] + tryptophan [extracellular] → serine [extracellular] + tryptophan [cytosol]. HMR_5501, encoded by SLC7A5.
- serine [extracellular] → serine [cytosol]. HMR_5079, encoded by SLC7A2 or SLC7A5 or SLC36A1 or SLC7A1 or SLC43A1 or SLC7A7 or SLC43A2.
- serine [cytosol] + tyrosine [extracellular] → serine [extracellular] + tyrosine [cytosol]. HMR_5503, encoded by SLC7A5.
- phenylalanine [cytosol] + serine [extracellular] → phenylalanine [extracellular] + serine [cytosol]. HMR_5502, encoded by SLC7A5.
- methionine [cytosol] + phenylalanine [extracellular] → methionine [extracellular] + phenylalanine [cytosol]. HMR_5513, encoded by SLC7A5.
- homoserine [cytosol] + methionine [extracellular] → homoserine [extracellular] + methionine [cytosol]. HMR_5521, encoded by SLC7A5.
- homoserine [extracellular] + Na+ [extracellular] + serine [cytosol] → homoserine [cytosol] + Na+ [cytosol] + serine [extracellular]. HMR_5800, encoded by SLC7A6.
- homoserine [cytosol] → homoserine [extracellular]. HMR_5441, encoded by SLC43A1.
- homoserine [extracellular] + methionine [cytosol] + Na+ [extracellular] → homoserine [cytosol] + methionine [extracellular] + Na+ [cytosol]. HMR_5801, encoded by SLC7A6.
- homoserine [cytosol] + serine [extracellular] → homoserine [extracellular] + serine [cytosol]. HMR_5510, encoded by SLC7A5.
- homoserine [extracellular] + Na+ [extracellular] + tryptophan [cytosol] → homoserine [cytosol] + Na+ [cytosol] + tryptophan [extracellular]. HMR_5802, encoded by SLC7A6.
- homoserine [cytosol] + tryptophan [extracellular] → homoserine [extracellular] + tryptophan [cytosol]. HMR_5531, encoded by SLC7A5 or ABCA1.
- homoserine [extracellular] + Na+ [extracellular] + phenylalanine [cytosol] → homoserine [cytosol] + Na+ [cytosol] + phenylalanine [extracellular]. HMR_5803, encoded by SLC7A6.
- homoserine [cytosol] + phenylalanine [extracellular] → homoserine [extracellular] + phenylalanine [cytosol]. HMR_5540, encoded by SLC7A5 or ABCA1.
- homoserine [extracellular] + Na+ [extracellular] + tyrosine [cytosol] → homoserine [cytosol] + Na+ [cytosol] + tyrosine [extracellular]. HMR_5804, encoded by SLC7A6.
- homoserine [cytosol] + tyrosine [extracellular] → homoserine [extracellular] + tyrosine [cytosol]. HMR_5548, encoded by SLC7A5.
- homoserine [extracellular] + leucine [cytosol] + Na+ [extracellular] → homoserine [cytosol] + leucine [extracellular] + Na+ [cytosol]. HMR_5806, encoded by SLC7A6.
- homoserine [cytosol] + proline [extracellular] → homoserine [extracellular] + proline [cytosol]. HMR_5566, encoded by SLC7A5.
- homoserine [extracellular] + Na+ [extracellular] + proline [cytosol] → homoserine [cytosol] + Na+ [cytosol] + proline [extracellular]. HMR_5807, encoded by SLC7A6.
- homoserine [cytosol] + valine [extracellular] → homoserine [extracellular] + valine [cytosol]. HMR_5573, encoded by SLC7A5.
- homoserine [extracellular] + Na+ [extracellular] + valine [cytosol] → homoserine [cytosol] + Na+ [cytosol] + valine [extracellular]. HMR_5809, encoded by SLC7A6.
- homoserine [cytosol] + threonine [extracellular] → homoserine [extracellular] + threonine [cytosol]. HMR_5575, encoded by SLC7A5.
- homoserine [extracellular] + Na+ [extracellular] + threonine [cytosol] → homoserine [cytosol] + Na+ [cytosol] + threonine [extracellular]. HMR_5810, encoded by SLC7A6.
- homoserine [cytosol] + isoleucine [extracellular] → homoserine [extracellular] + isoleucine [cytosol]. HMR_5577, encoded by SLC7A5.
- homoserine [extracellular] + isoleucine [cytosol] + Na+ [extracellular] → homoserine [cytosol] + isoleucine [extracellular] + Na+ [cytosol]. HMR_5811, encoded by SLC7A6.
- homoserine [cytosol] + Na+ [extracellular] + serine [extracellular] → homoserine [extracellular] + Na+ [cytosol] + serine [cytosol]. HMR_5645, encoded by SLC7A6 or SLC7A5.
- homoserine [extracellular] + lysine [cytosol] + Na+ [extracellular] → homoserine [cytosol] + lysine [extracellular] + Na+ [cytosol]. HMR_5897, encoded by SLC7A6.
- homoserine [cytosol] + methionine [extracellular] + Na+ [extracellular] → homoserine [extracellular] + methionine [cytosol] + Na+ [cytosol]. HMR_5660, encoded by SLC7A6 or SLC7A5.
- arginine [cytosol] + homoserine [extracellular] + Na+ [extracellular] → arginine [extracellular] + homoserine [cytosol] + Na+ [cytosol]. HMR_5898, encoded by SLC7A6.
- homoserine [cytosol] + Na+ [extracellular] + tryptophan [extracellular] → homoserine [extracellular] + Na+ [cytosol] + tryptophan [cytosol]. HMR_5675, encoded by SLC7A6 or SLC7A5.
- homoserine [extracellular] + Na+ [extracellular] + ornithine [cytosol] → homoserine [cytosol] + Na+ [cytosol] + ornithine [extracellular]. HMR_5899, encoded by SLC7A6.
- homoserine [cytosol] + Na+ [extracellular] + phenylalanine [extracellular] → homoserine [extracellular] + Na+ [cytosol] + phenylalanine [cytosol]. HMR_5690, encoded by SLC7A6.
- histidine [cytosol] + homoserine [extracellular] + Na+ [extracellular] → histidine [extracellular] + homoserine [cytosol] + Na+ [cytosol]. HMR_5900, encoded by SLC7A6.
- arginine [cytosol] + histidine [extracellular] + Na+ [extracellular] → arginine [extracellular] + histidine [cytosol] + Na+ [cytosol]. Transport of L-Histidine by Y+Lat1 Or Y+Lat2 Transporters, encoded by (SLC7A6 and SLC3A2) or (SLC7A7 and SLC3A2).
- histidine [cytosol] + Na+ [extracellular] + serine [extracellular] → histidine [extracellular] + Na+ [cytosol] + serine [cytosol]. HMR_5845, encoded by SLC7A6.
- arginine [cytosol] + H+ [extracellular] + histidine [extracellular] → arginine [extracellular] + H+ [cytosol] + histidine [cytosol]. Transport of Histidine by Y+Lat1 Or Y+Lat2 with Symporter of H, encoded by (SLC7A6 and SLC3A2) or (SLC7A7 and SLC3A2).
- histidine [cytosol] + methionine [extracellular] + Na+ [extracellular] → histidine [extracellular] + methionine [cytosol] + Na+ [cytosol]. HMR_5850, encoded by SLC7A6.
- histidine [extracellular] → histidine [cytosol]. (reversible), encoded by SLC7A2 or SLC7A5 or SLC36A1 or SLC7A1 or SLC43A1 or SLC7A7 or SLC43A2.
- histidine [cytosol] + Na+ [extracellular] + tryptophan [extracellular] → histidine [extracellular] + Na+ [cytosol] + tryptophan [cytosol]. HMR_5855, encoded by SLC7A6.
- histidine [extracellular] + lysine [cytosol] → histidine [cytosol] + lysine [extracellular]. (reversible), encoded by SLC7A6 or SLC7A5.
- histidine [cytosol] + Na+ [extracellular] + phenylalanine [extracellular] → histidine [extracellular] + Na+ [cytosol] + phenylalanine [cytosol]. HMR_5860, encoded by SLC7A6.
- histidine [extracellular] + ornithine [cytosol] → histidine [cytosol] + ornithine [extracellular]. (reversible), encoded by SLC7A6 or SLC7A5.
- histidine [cytosol] + Na+ [extracellular] + tyrosine [extracellular] → histidine [extracellular] + Na+ [cytosol] + tyrosine [cytosol]. HMR_5865, encoded by SLC7A6.
- tyrosine [cytosol] → tyrosine [extracellular]. HMR_5074, encoded by SLC7A2 or SLC7A5 or SLC36A1 or SLC7A1 or SLC43A1 or SLC7A7 or SLC43A2.
- methionine [cytosol] + tyrosine [extracellular] → methionine [extracellular] + tyrosine [cytosol]. HMR_5514, encoded by SLC7A5.
- isoleucine [cytosol] + methionine [extracellular] → isoleucine [extracellular] + methionine [cytosol]. HMR_5522, encoded by SLC7A5.
- isoleucine [extracellular] + Na+ [extracellular] + serine [cytosol] → isoleucine [cytosol] + Na+ [cytosol] + serine [extracellular]. HMR_5815, encoded by SLC7A6.
- isoleucine [cytosol] → isoleucine [extracellular]. HMR_5092, encoded by SLC7A2 or SLC7A5 or SLC36A1 or SLC7A1 or SLC43A1 or SLC7A7 or SLC43A2.
- isoleucine [extracellular] + methionine [cytosol] + Na+ [extracellular] → isoleucine [cytosol] + methionine [extracellular] + Na+ [cytosol]. HMR_5816, encoded by SLC7A6.
- isoleucine [cytosol] + serine [extracellular] → isoleucine [extracellular] + serine [cytosol]. HMR_5511, encoded by SLC7A5.
- isoleucine [extracellular] + Na+ [extracellular] + tryptophan [cytosol] → isoleucine [cytosol] + Na+ [cytosol] + tryptophan [extracellular]. HMR_5817, encoded by SLC7A6.
- isoleucine [cytosol] + tryptophan [extracellular] → isoleucine [extracellular] + tryptophan [cytosol]. HMR_5532, encoded by SLC7A5 or ABCA1.
- isoleucine [extracellular] + Na+ [extracellular] + phenylalanine [cytosol] → isoleucine [cytosol] + Na+ [cytosol] + phenylalanine [extracellular]. HMR_5818, encoded by SLC7A6.
- isoleucine [cytosol] + phenylalanine [extracellular] → isoleucine [extracellular] + phenylalanine [cytosol]. HMR_5541, encoded by SLC7A5 or ABCA1.
- isoleucine [extracellular] + Na+ [extracellular] + tyrosine [cytosol] → isoleucine [cytosol] + Na+ [cytosol] + tyrosine [extracellular]. HMR_5819, encoded by SLC7A6.
- isoleucine [cytosol] + tyrosine [extracellular] → isoleucine [extracellular] + tyrosine [cytosol]. HMR_5549, encoded by SLC7A5.
- isoleucine [extracellular] + leucine [cytosol] + Na+ [extracellular] → isoleucine [cytosol] + leucine [extracellular] + Na+ [cytosol]. HMR_5821, encoded by SLC7A6.
- isoleucine [cytosol] + leucine [extracellular] → isoleucine [extracellular] + leucine [cytosol]. HMR_5562, encoded by SLC7A5.
- isoleucine [extracellular] + Na+ [extracellular] + proline [cytosol] → isoleucine [cytosol] + Na+ [cytosol] + proline [extracellular]. HMR_5822, encoded by SLC7A6.
- isoleucine [cytosol] + proline [extracellular] → isoleucine [extracellular] + proline [cytosol]. HMR_5567, encoded by SLC7A5.
- isoleucine [extracellular] + Na+ [extracellular] + valine [cytosol] → isoleucine [cytosol] + Na+ [cytosol] + valine [extracellular]. HMR_5824, encoded by SLC7A6.
- isoleucine [cytosol] + valine [extracellular] → isoleucine [extracellular] + valine [cytosol]. HMR_5574, encoded by SLC7A5.
- isoleucine [extracellular] + Na+ [extracellular] + threonine [cytosol] → isoleucine [cytosol] + Na+ [cytosol] + threonine [extracellular]. HMR_5825, encoded by SLC7A6.
- isoleucine [cytosol] + threonine [extracellular] → isoleucine [extracellular] + threonine [cytosol]. HMR_5576, encoded by SLC7A5.
- homoserine [cytosol] + isoleucine [extracellular] + Na+ [extracellular] → homoserine [extracellular] + isoleucine [cytosol] + Na+ [cytosol]. HMR_5826, encoded by SLC7A6.
- citrulline [cytosol] + homoserine [extracellular] + Na+ [extracellular] → citrulline [extracellular] + homoserine [cytosol] + Na+ [cytosol]. HMR_5901, encoded by SLC7A6.
- homoserine [cytosol] + Na+ [extracellular] + tyrosine [extracellular] → homoserine [extracellular] + Na+ [cytosol] + tyrosine [cytosol]. HMR_5705, encoded by SLC7A6.
- homoserine [extracellular] + Na+ [extracellular] → homoserine [cytosol] + Na+ [cytosol]. HMR_6379, encoded by SLC7A2 or SLC7A1.
- homoserine [cytosol] + leucine [extracellular] + Na+ [extracellular] → homoserine [extracellular] + leucine [cytosol] + Na+ [cytosol]. HMR_5735, encoded by SLC7A6.
- H+ [cytosol] + homoserine [extracellular] + Na+ [extracellular] → H+ [extracellular] + homoserine [cytosol] + Na+ [cytosol]. HMR_6383, encoded by SLC7A2 or SLC7A1.
- homoserine [cytosol] + Na+ [extracellular] + proline [extracellular] → homoserine [extracellular] + Na+ [cytosol] + proline [cytosol]. HMR_5750, encoded by SLC7A6.
- homoserine [extracellular] → homoserine [cytosol]. (reversible), encoded by SLC43A1.
- homoserine [cytosol] + Na+ [extracellular] + valine [extracellular] → homoserine [extracellular] + Na+ [cytosol] + valine [cytosol]. HMR_5780, encoded by SLC7A6.
- homoserine [extracellular] + serine [cytosol] → homoserine [cytosol] + serine [extracellular]. (reversible), encoded by SLC7A5.
- homoserine [cytosol] + Na+ [extracellular] + threonine [extracellular] → homoserine [extracellular] + Na+ [cytosol] + threonine [cytosol]. HMR_5795, encoded by SLC7A6.
- homoserine [extracellular] + methionine [cytosol] → homoserine [cytosol] + methionine [extracellular]. (reversible), encoded by SLC7A5.
- glycine [extracellular] + homoserine [cytosol] → glycine [cytosol] + homoserine [extracellular]. (reversible), encoded by SLC7A5.
- glycine [cytosol] + H+ [cytosol] → glycine [lysosome] + H+ [lysosome]. Transport of Glycine   via Proton Symport, Reversible, Lysosomal (reversible) (EC 2.7.1.31), encoded by SLC36A1.
- glycine [lysosome] → glycine [cytosol]. HMR_5053, encoded by SLC36A1.
- 2 glycine [cytosol] + 4.4803e-06 prot_Q96KP4 [extracellular] → H2O [cytosol] + Glycyl-Glycine [cytosol]. Hydrolysis of Glycylycine for Uptake (reversible) (No1), encoded by CNDP2.
- H2O [cytosol] + Glycyl-Glycine [cytosol] + 4.4803e-06 prot_Q96KP4 [extracellular] → 2 glycine [cytosol]. Hydrolysis of Glycylycine for Uptake (No1), encoded by CNDP2.
- glycine [cytosol] + sarcosine [cytosol] + 6.6677e-06 prot_O14773 [extracellular] → H2O [cytosol] + Glycylsarcosine [cytosol]. Hydrolysis of Glycylsarcosine for Uptake (reversible) (No1), encoded by TPP1.
- H2O [cytosol] + Glycylsarcosine [cytosol] + 6.6677e-06 prot_O14773 [extracellular] → glycine [cytosol] + sarcosine [cytosol]. Hydrolysis of Glycylsarcosine for Uptake (No1), encoded by TPP1.
- glycine [cytosol] + proline [cytosol] + 4.067e-07 prot_P12955 [extracellular] → H2O [cytosol] + L-Prolinylglycine [cytosol]. Hydrolysis of Glycylproline (reversible) (No1), encoded by PEPD.
- H2O [cytosol] + L-Prolinylglycine [cytosol] + 4.067e-07 prot_P12955 [extracellular] → glycine [cytosol] + proline [cytosol]. Hydrolysis of Glycylproline (No1), encoded by PEPD.
- glycine [cytosol] + leucine [cytosol] + 4.4803e-06 prot_Q96KP4 [extracellular] → H2O [cytosol] + Glycylleucine [cytosol]. Hydrolysis of Glycylleucine (reversible) (No1), encoded by CNDP2.
- H2O [cytosol] + Glycylleucine [cytosol] + 4.4803e-06 prot_Q96KP4 [extracellular] → glycine [cytosol] + leucine [cytosol]. Hydrolysis of Glycylleucine (No1), encoded by CNDP2.
- glycine [cytosol] + proline [cytosol] + 4.067e-07 prot_P12955 [extracellular] → H2O [cytosol] + Glycylproline [cytosol]. Hydrolysis of Prolylglycine (reversible) (No1), encoded by PEPD.
- H2O [cytosol] + Glycylproline [cytosol] + 4.067e-07 prot_P12955 [extracellular] → glycine [cytosol] + proline [cytosol]. Hydrolysis of Prolylglycine (No1), encoded by PEPD.
- proline [cytosol] → proline [extracellular]. HMR_5087, encoded by SLC7A2 or SLC7A5 or SLC36A1 or SLC7A1 or SLC43A1 or SLC7A7 or SLC43A2.
- Na+ [extracellular] + proline [extracellular] → Na+ [cytosol] + proline [cytosol]. HMR_5322, encoded by SLC38A1 or SLC38A2 or SLC38A4.
- proline [cytosol] + serine [extracellular] → proline [extracellular] + serine [cytosol]. HMR_5506, encoded by SLC7A5.
- methionine [cytosol] + proline [extracellular] → methionine [extracellular] + proline [cytosol]. HMR_5517, encoded by SLC7A5.
- methionine [extracellular] + Na+ [extracellular] + serine [cytosol] → methionine [cytosol] + Na+ [cytosol] + serine [extracellular]. HMR_5650, encoded by SLC7A6 or SLC7A5.
- methionine [cytosol] + tryptophan [extracellular] → methionine [extracellular] + tryptophan [cytosol]. HMR_5512, encoded by SLC7A5.
- methionine [extracellular] + Na+ [extracellular] + tryptophan [cytosol] → methionine [cytosol] + Na+ [cytosol] + tryptophan [extracellular]. HMR_5651, encoded by SLC7A6 or SLC7A5.
- methionine [cytosol] + valine [extracellular] → methionine [extracellular] + valine [cytosol]. HMR_5519, encoded by SLC7A5.
- methionine [extracellular] + Na+ [extracellular] + phenylalanine [cytosol] → methionine [cytosol] + Na+ [cytosol] + phenylalanine [extracellular]. HMR_5652, encoded by SLC7A6 or SLC7A5.
- methionine [cytosol] + threonine [extracellular] → methionine [extracellular] + threonine [cytosol]. HMR_5520, encoded by SLC7A5.
- methionine [extracellular] + Na+ [extracellular] + tyrosine [cytosol] → methionine [cytosol] + Na+ [cytosol] + tyrosine [extracellular]. HMR_5653, encoded by SLC7A6 or SLC7A5.
- methionine [cytosol] + Na+ [extracellular] + serine [extracellular] → methionine [extracellular] + Na+ [cytosol] + serine [cytosol]. HMR_5635, encoded by SLC7A6 or SLC7A5.
- leucine [cytosol] + methionine [extracellular] + Na+ [extracellular] → leucine [extracellular] + methionine [cytosol] + Na+ [cytosol]. HMR_5655, encoded by SLC7A6 or SLC7A5.
- leucine [extracellular] + Na+ [extracellular] + serine [cytosol] → leucine [cytosol] + Na+ [cytosol] + serine [extracellular]. HMR_5725, encoded by SLC7A6.
- leucine [cytosol] + serine [extracellular] → leucine [extracellular] + serine [cytosol]. HMR_5505, encoded by SLC7A5.
- leucine [extracellular] + methionine [cytosol] + Na+ [extracellular] → leucine [cytosol] + methionine [extracellular] + Na+ [cytosol]. HMR_5726, encoded by SLC7A6.
- leucine [cytosol] + tryptophan [extracellular] → leucine [extracellular] + tryptophan [cytosol]. HMR_5526, encoded by SLC7A5.
- leucine [extracellular] + Na+ [extracellular] + tryptophan [cytosol] → leucine [cytosol] + Na+ [cytosol] + tryptophan [extracellular]. HMR_5727, encoded by SLC7A6.
- leucine [cytosol] + phenylalanine [extracellular] → leucine [extracellular] + phenylalanine [cytosol]. HMR_5535, encoded by SLC7A5 or ABCA1.
- leucine [extracellular] + Na+ [extracellular] + phenylalanine [cytosol] → leucine [cytosol] + Na+ [cytosol] + phenylalanine [extracellular]. HMR_5728, encoded by SLC7A6.
- leucine [cytosol] + tyrosine [extracellular] → leucine [extracellular] + tyrosine [cytosol]. HMR_5543, encoded by SLC7A5.
- leucine [extracellular] + Na+ [extracellular] + tyrosine [cytosol] → leucine [cytosol] + Na+ [cytosol] + tyrosine [extracellular]. HMR_5729, encoded by SLC7A6.
- leucine [cytosol] + proline [extracellular] → leucine [extracellular] + proline [cytosol]. HMR_5557, encoded by SLC7A5.
- leucine [extracellular] + Na+ [extracellular] + proline [cytosol] → leucine [cytosol] + Na+ [cytosol] + proline [extracellular]. HMR_5731, encoded by SLC7A6.
- leucine [cytosol] + valine [extracellular] → leucine [extracellular] + valine [cytosol]. HMR_5559, encoded by SLC7A5.
- leucine [extracellular] + Na+ [extracellular] + valine [cytosol] → leucine [cytosol] + Na+ [cytosol] + valine [extracellular]. HMR_5733, encoded by SLC7A6.
- leucine [cytosol] + threonine [extracellular] → leucine [extracellular] + threonine [cytosol]. HMR_5560, encoded by SLC7A5.
- leucine [extracellular] + Na+ [extracellular] + threonine [cytosol] → leucine [cytosol] + Na+ [cytosol] + threonine [extracellular]. HMR_5734, encoded by SLC7A6.
- leucine [cytosol] + Na+ [extracellular] + serine [extracellular] → leucine [extracellular] + Na+ [cytosol] + serine [cytosol]. HMR_5640, encoded by SLC7A6 or SLC7A5.
- isoleucine [cytosol] + leucine [extracellular] + Na+ [extracellular] → isoleucine [extracellular] + leucine [cytosol] + Na+ [cytosol]. HMR_5736, encoded by SLC7A6.
- isoleucine [extracellular] + lysine [cytosol] + Na+ [extracellular] → isoleucine [cytosol] + lysine [extracellular] + Na+ [cytosol]. HMR_5902, encoded by SLC7A6.
- isoleucine [cytosol] + Na+ [extracellular] + serine [extracellular] → isoleucine [extracellular] + Na+ [cytosol] + serine [cytosol]. HMR_5646, encoded by SLC7A6 or SLC7A5.
- arginine [cytosol] + isoleucine [extracellular] + Na+ [extracellular] → arginine [extracellular] + isoleucine [cytosol] + Na+ [cytosol]. HMR_5903, encoded by SLC7A6.
- isoleucine [cytosol] + methionine [extracellular] + Na+ [extracellular] → isoleucine [extracellular] + methionine [cytosol] + Na+ [cytosol]. HMR_5661, encoded by SLC7A6 or SLC7A5.
- isoleucine [extracellular] + Na+ [extracellular] + ornithine [cytosol] → isoleucine [cytosol] + Na+ [cytosol] + ornithine [extracellular]. HMR_5904, encoded by SLC7A6.
- isoleucine [cytosol] + Na+ [extracellular] + tryptophan [extracellular] → isoleucine [extracellular] + Na+ [cytosol] + tryptophan [cytosol]. HMR_5676, encoded by SLC7A6 or SLC7A5.
- histidine [cytosol] + isoleucine [extracellular] + Na+ [extracellular] → histidine [extracellular] + isoleucine [cytosol] + Na+ [cytosol]. HMR_5905, encoded by SLC7A6.
- isoleucine [cytosol] + Na+ [extracellular] + phenylalanine [extracellular] → isoleucine [extracellular] + Na+ [cytosol] + phenylalanine [cytosol]. HMR_5691, encoded by SLC7A6.
- citrulline [cytosol] + isoleucine [extracellular] + Na+ [extracellular] → citrulline [extracellular] + isoleucine [cytosol] + Na+ [cytosol]. HMR_5906, encoded by SLC7A6.
- isoleucine [cytosol] + Na+ [extracellular] + tyrosine [extracellular] → isoleucine [extracellular] + Na+ [cytosol] + tyrosine [cytosol]. HMR_5706, encoded by SLC7A6.
- chloride [extracellular] + isoleucine [extracellular] + 2 Na+ [extracellular] → chloride [cytosol] + isoleucine [cytosol] + 2 Na+ [cytosol]. HMR_9594, encoded by SLC6A9.
- isoleucine [cytosol] + Na+ [extracellular] + proline [extracellular] → isoleucine [extracellular] + Na+ [cytosol] + proline [cytosol]. HMR_5751, encoded by SLC7A6.
- isoleucine [extracellular] → isoleucine [cytosol]. (reversible), encoded by SLC7A2 or SLC7A5 or SLC36A1 or SLC7A1 or SLC43A1 or SLC7A7 or SLC43A2.
- isoleucine [cytosol] + Na+ [extracellular] + valine [extracellular] → isoleucine [extracellular] + Na+ [cytosol] + valine [cytosol]. HMR_5781, encoded by SLC7A6.
- isoleucine [extracellular] + serine [cytosol] → isoleucine [cytosol] + serine [extracellular]. (reversible), encoded by SLC7A5.
- isoleucine [cytosol] + Na+ [extracellular] + threonine [extracellular] → isoleucine [extracellular] + Na+ [cytosol] + threonine [cytosol]. HMR_5796, encoded by SLC7A6.
- isoleucine [extracellular] + methionine [cytosol] → isoleucine [cytosol] + methionine [extracellular]. (reversible), encoded by SLC7A5.
- glycine [extracellular] + isoleucine [cytosol] → glycine [cytosol] + isoleucine [extracellular]. (reversible), encoded by SLC7A5.
- isoleucine [extracellular] + tryptophan [cytosol] → isoleucine [cytosol] + tryptophan [extracellular]. (reversible), encoded by SLC7A5 or ABCA1.
- alanine [extracellular] + isoleucine [cytosol] → alanine [cytosol] + isoleucine [extracellular]. (reversible), encoded by SLC7A5.
- isoleucine [extracellular] + phenylalanine [cytosol] → isoleucine [cytosol] + phenylalanine [extracellular]. (reversible), encoded by SLC7A5 or ABCA1.
- glutamine [extracellular] + isoleucine [cytosol] → glutamine [cytosol] + isoleucine [extracellular]. (reversible), encoded by SLC7A5.
- isoleucine [extracellular] + tyrosine [cytosol] → isoleucine [cytosol] + tyrosine [extracellular]. (reversible), encoded by SLC7A5.
- cysteine [extracellular] + isoleucine [cytosol] → cysteine [cytosol] + isoleucine [extracellular]. (reversible), encoded by SLC7A5.
- isoleucine [extracellular] + leucine [cytosol] → isoleucine [cytosol] + leucine [extracellular]. (reversible), encoded by SLC7A5.
- asparagine [extracellular] + isoleucine [cytosol] → asparagine [cytosol] + isoleucine [extracellular]. (reversible), encoded by SLC7A5.
- isoleucine [extracellular] + proline [cytosol] → isoleucine [cytosol] + proline [extracellular]. (reversible), encoded by SLC7A5.
- homoserine [extracellular] + isoleucine [cytosol] → homoserine [cytosol] + isoleucine [extracellular]. (reversible), encoded by SLC7A5.
- alanine [extracellular] + homoserine [cytosol] → alanine [cytosol] + homoserine [extracellular]. (reversible), encoded by SLC7A5.
- homoserine [extracellular] + tryptophan [cytosol] → homoserine [cytosol] + tryptophan [extracellular]. (reversible), encoded by SLC7A5 or ABCA1.
- glutamine [extracellular] + homoserine [cytosol] → glutamine [cytosol] + homoserine [extracellular]. (reversible), encoded by SLC7A5.
- homoserine [extracellular] + phenylalanine [cytosol] → homoserine [cytosol] + phenylalanine [extracellular]. (reversible), encoded by SLC7A5 or ABCA1.
- cysteine [extracellular] + homoserine [cytosol] → cysteine [cytosol] + homoserine [extracellular]. (reversible), encoded by SLC7A5.
- homoserine [extracellular] + tyrosine [cytosol] → homoserine [cytosol] + tyrosine [extracellular]. (reversible), encoded by SLC7A5.
- asparagine [extracellular] + homoserine [cytosol] → asparagine [cytosol] + homoserine [extracellular]. (reversible), encoded by SLC7A5.
- homoserine [extracellular] + leucine [cytosol] → homoserine [cytosol] + leucine [extracellular]. (reversible), encoded by SLC7A5.
- leucine [extracellular] + lysine [cytosol] + Na+ [extracellular] → leucine [cytosol] + lysine [extracellular] + Na+ [cytosol]. HMR_5872, encoded by SLC7A6.
- leucine [cytosol] + Na+ [extracellular] + tryptophan [extracellular] → leucine [extracellular] + Na+ [cytosol] + tryptophan [cytosol]. HMR_5670, encoded by SLC7A6 or SLC7A5.
- arginine [cytosol] + leucine [extracellular] + Na+ [extracellular] → arginine [extracellular] + leucine [cytosol] + Na+ [cytosol]. HMR_5873, encoded by SLC7A6 or SLC7A7 or SLC3A2.
- leucine [cytosol] + Na+ [extracellular] + phenylalanine [extracellular] → leucine [extracellular] + Na+ [cytosol] + phenylalanine [cytosol]. HMR_5685, encoded by SLC7A6.
- leucine [extracellular] + Na+ [extracellular] + ornithine [cytosol] → leucine [cytosol] + Na+ [cytosol] + ornithine [extracellular]. HMR_5874, encoded by SLC7A6.
- leucine [cytosol] + Na+ [extracellular] + tyrosine [extracellular] → leucine [extracellular] + Na+ [cytosol] + tyrosine [cytosol]. HMR_5700, encoded by SLC7A6.
- histidine [cytosol] + leucine [extracellular] + Na+ [extracellular] → histidine [extracellular] + leucine [cytosol] + Na+ [cytosol]. HMR_5875, encoded by SLC7A6.
- leucine [cytosol] + Na+ [extracellular] + proline [extracellular] → leucine [extracellular] + Na+ [cytosol] + proline [cytosol]. HMR_5746, encoded by SLC7A6.
- citrulline [cytosol] + leucine [extracellular] + Na+ [extracellular] → citrulline [extracellular] + leucine [cytosol] + Na+ [cytosol]. HMR_5876, encoded by SLC7A6.
- leucine [cytosol] + Na+ [extracellular] + valine [extracellular] → leucine [extracellular] + Na+ [cytosol] + valine [cytosol]. HMR_5776, encoded by SLC7A6.
- chloride [extracellular] + leucine [extracellular] + 2 Na+ [extracellular] → chloride [cytosol] + leucine [cytosol] + 2 Na+ [cytosol]. HMR_9595, encoded by SLC6A9.
- leucine [cytosol] + Na+ [extracellular] + threonine [extracellular] → leucine [extracellular] + Na+ [cytosol] + threonine [cytosol]. HMR_5791, encoded by SLC7A6.
- arginine [cytosol] + H+ [extracellular] + leucine [extracellular] → arginine [extracellular] + H+ [cytosol] + leucine [cytosol]. Transport of Leucine by Y+Lat1 Or Y+Lat2 with Symporter of H, encoded by (SLC7A6 and SLC3A2) or (SLC7A7 and SLC3A2).
- L-dopa [extracellular] + leucine [cytosol] → L-dopa [cytosol] + leucine [extracellular]. Transport of 3, 4-Dihydroxy-L-Phenylalanine by Lat1 in Association with 4F2Hc, Across the Apical Surface of the Membranes, encoded by SLC7A5 and SLC3A2.
- leucine [extracellular] → leucine [cytosol]. (reversible), encoded by SLC7A2 or SLC7A5 or SLC36A1 or SLC7A1 or SLC43A1 or SLC7A7 or SLC43A2.
- leucine [cytosol] + kynurenine [extracellular] → kynurenine [cytosol] + leucine [extracellular]. Transport of L-Kynurenine (EC 5.1.3.1), encoded by SLC43A1.
- kynurenine [cytosol] → kynurenine [extracellular]. Transport of L-Kynurenine (reversible), encoded by SLC43A1 or SLC43A2.
- kynurenine [extracellular] → kynurenine [cytosol]. Transport of L-Kynurenine, encoded by SLC43A1 or SLC43A2.